# Fatty acid metabolism - Synechococcus sp. CBW1107
KEGG pathway sycb01212
Organism: Synechococcus sp. CBW1107 (Prokaryotes > Bacteria > Cyanobacteriota > Synechococcus)
Derived from the reference map by orthology, which does not show that the pathway is active here.
Only part of this genome's gene assignments is listed here.
Class: Pathway map

[Reactions]
- Acetyl-[acyl-carrier protein] + Malonyl-[acyl-carrier protein] => Acetoacetyl-[acp]. Acetyl-[acyl-carrier protein] + Malonyl-[acyl-carrier protein] <=> Acetoacetyl-[acp] + CO2 + Acyl-carrier protein (R04355, EC 2.3.1.179). Catalysed by 3-oxoacyl-[acyl-carrier-protein] synthase II: fabF (I1E95_06300).
- But-2-enoyl-[acyl-carrier protein] => Butyryl-[acp]. Butyryl-[acp] + NAD+ <=> But-2-enoyl-[acyl-carrier protein] + NADH + H+ (R04429, EC 1.3.1.9). Catalysed by enoyl-[acyl-carrier protein] reductase I: fabI (I1E95_09410).
- But-2-enoyl-[acyl-carrier protein] => Butyryl-[acp]. Butyryl-[acp] + NADP+ <=> But-2-enoyl-[acyl-carrier protein] + NADPH + H+ (R04430, EC 1.3.1.10). Catalysed by enoyl-[acyl-carrier protein] reductase I: fabI.
- Butyryl-[acp] + Malonyl-[acyl-carrier protein] => 3-Oxohexanoyl-[acp]. Butyryl-[acp] + Malonyl-[acyl-carrier protein] <=> 3-Oxohexanoyl-[acp] + CO2 + Acyl-carrier protein (R04952, EC 2.3.1.179). Catalysed by 3-oxoacyl-[acyl-carrier-protein] synthase II: fabF.
- trans-Hex-2-enoyl-[acp] => Hexanoyl-[acp]. Hexanoyl-[acp] + NAD+ <=> trans-Hex-2-enoyl-[acp] + NADH + H+ (R04955, EC 1.3.1.9). Catalysed by enoyl-[acyl-carrier protein] reductase I: fabI.
- trans-Hex-2-enoyl-[acp] => Hexanoyl-[acp]. Hexanoyl-[acp] + NADP+ <=> trans-Hex-2-enoyl-[acp] + NADPH + H+ (R04956, EC 1.3.1.10). Catalysed by enoyl-[acyl-carrier protein] reductase I: fabI.
- Hexanoyl-[acp] + Malonyl-[acyl-carrier protein] => 3-Oxooctanoyl-[acp]. Hexanoyl-[acp] + Malonyl-[acyl-carrier protein] <=> 3-Oxooctanoyl-[acp] + CO2 + Acyl-carrier protein (R04957, EC 2.3.1.179). Catalysed by 3-oxoacyl-[acyl-carrier-protein] synthase II: fabF.
- trans-Oct-2-enoyl-[acp] => Octanoyl-[acp]. Octanoyl-[acp] + NAD+ <=> trans-Oct-2-enoyl-[acp] + NADH + H+ (R04958, EC 1.3.1.9). Catalysed by enoyl-[acyl-carrier protein] reductase I: fabI.
- trans-Oct-2-enoyl-[acp] => Octanoyl-[acp]. Octanoyl-[acp] + NADP+ <=> trans-Oct-2-enoyl-[acp] + NADPH + H+ (R04959, EC 1.3.1.10). Catalysed by enoyl-[acyl-carrier protein] reductase I: fabI.
- Octanoyl-[acp] + Malonyl-[acyl-carrier protein] => 3-Oxodecanoyl-[acp]. Octanoyl-[acp] + Malonyl-[acyl-carrier protein] <=> 3-Oxodecanoyl-[acp] + CO2 + Acyl-carrier protein (R04960, EC 2.3.1.179). Catalysed by 3-oxoacyl-[acyl-carrier-protein] synthase II: fabF.
- trans-Dec-2-enoyl-[acp] => Decanoyl-[acp]. Decanoyl-[acp] + NAD+ <=> trans-Dec-2-enoyl-[acp] + NADH + H+ (R04961, EC 1.3.1.9). Catalysed by enoyl-[acyl-carrier protein] reductase I: fabI.
- trans-Dec-2-enoyl-[acp] => Decanoyl-[acp]. Decanoyl-[acp] + NADP+ <=> trans-Dec-2-enoyl-[acp] + NADPH + H+ (R04962, EC 1.3.1.10). Catalysed by enoyl-[acyl-carrier protein] reductase I: fabI.
- Decanoyl-[acp] + Malonyl-[acyl-carrier protein] => 3-Oxododecanoyl-[acp]. Decanoyl-[acp] + Malonyl-[acyl-carrier protein] <=> 3-Oxododecanoyl-[acp] + CO2 + Acyl-carrier protein (R04963, EC 2.3.1.179). Catalysed by 3-oxoacyl-[acyl-carrier-protein] synthase II: fabF.
- trans-Dodec-2-enoyl-[acp] => Dodecanoyl-[acyl-carrier protein]. Dodecanoyl-[acyl-carrier protein] + NAD+ <=> trans-Dodec-2-enoyl-[acp] + NADH + H+ (R04724, EC 1.3.1.9). Catalysed by enoyl-[acyl-carrier protein] reductase I: fabI.
- trans-Dodec-2-enoyl-[acp] => Dodecanoyl-[acyl-carrier protein]. Dodecanoyl-[acyl-carrier protein] + NADP+ <=> trans-Dodec-2-enoyl-[acp] + NADPH + H+ (R04725, EC 1.3.1.10). Catalysed by enoyl-[acyl-carrier protein] reductase I: fabI.
- Dodecanoyl-[acyl-carrier protein] + Malonyl-[acyl-carrier protein] => 3-Oxotetradecanoyl-[acp]. Dodecanoyl-[acyl-carrier protein] + Malonyl-[acyl-carrier protein] <=> 3-Oxotetradecanoyl-[acp] + CO2 + Acyl-carrier protein (R04726, EC 2.3.1.179). Catalysed by 3-oxoacyl-[acyl-carrier-protein] synthase II: fabF.
- trans-Tetradec-2-enoyl-[acp] => Tetradecanoyl-[acp]. Tetradecanoyl-[acp] + NAD+ <=> trans-Tetradec-2-enoyl-[acp] + NADH + H+ (R04966, EC 1.3.1.9). Catalysed by enoyl-[acyl-carrier protein] reductase I: fabI.
- trans-Tetradec-2-enoyl-[acp] => Tetradecanoyl-[acp]. Tetradecanoyl-[acp] + NADP+ <=> trans-Tetradec-2-enoyl-[acp] + NADPH + H+ (R04967, EC 1.3.1.10). Catalysed by enoyl-[acyl-carrier protein] reductase I: fabI.
- Tetradecanoyl-[acp] + Malonyl-[acyl-carrier protein] => 3-Oxohexadecanoyl-[acp]. Tetradecanoyl-[acp] + Malonyl-[acyl-carrier protein] <=> 3-Oxohexadecanoyl-[acp] + CO2 + Acyl-carrier protein (R04968, EC 2.3.1.179). Catalysed by 3-oxoacyl-[acyl-carrier-protein] synthase II: fabF.
- trans-Hexadec-2-enoyl-[acp] => Hexadecanoyl-[acp]. Hexadecanoyl-[acp] + NAD+ <=> trans-Hexadec-2-enoyl-[acp] + NADH + H+ (R04969, EC 1.3.1.9). Catalysed by enoyl-[acyl-carrier protein] reductase I: fabI.
- trans-Hexadec-2-enoyl-[acp] => Hexadecanoyl-[acp]. Hexadecanoyl-[acp] + NADP+ <=> trans-Hexadec-2-enoyl-[acp] + NADPH + H+ (R04970, EC 1.3.1.10). Catalysed by enoyl-[acyl-carrier protein] reductase I: fabI.
- Acetyl-CoA => Malonyl-CoA. ATP + Acetyl-CoA + HCO3- <=> ADP + Orthophosphate + Malonyl-CoA (R00742, EC 6.4.1.2). Catalysed by acetyl-CoA carboxylase, biotin carboxylase subunit: accC (I1E95_11760).
- Hexadecanoyl-[acp] => 3-Oxostearoyl-[acp]. Hexadecanoyl-[acp] + Malonyl-[acyl-carrier protein] <=> 3-Oxostearoyl-[acp] + Acyl-carrier protein + CO2 (R07762, EC 2.3.1.179). Catalysed by 3-oxoacyl-[acyl-carrier-protein] synthase II: fabF.
- (2E)-Octadecenoyl-[acp] => Octadecanoyl-[acyl-carrier protein]. (2E)-Octadecenoyl-[acp] + NADH + H+ <=> Octadecanoyl-[acyl-carrier protein] + NAD+ (R07765, EC 1.3.1.9). Catalysed by enoyl-[acyl-carrier protein] reductase I: fabI.
